reductive TCA cycle II in Segatella copri DSM 18205
Subsystem of Generated by homology with MetaCyc database (JunGeng/Microbiota-D3), a genome-scale metabolic model of Segatella copri DSM 18205. It holds 7 reactions and 7 genes.

- (S)-malate <-> fumarate + H2O in the system. fumarase;fumarate hydratase;fumarase C;fumarase A;fumarase B (EC 4.2.1.2), encoded by LK433_RS13685 [WP_006847887.1].
- fumarate + MQH2 <-> Menaquinones + succinate in the system. fumarate reductase (EC 1.3.5.4), encoded by LK433_RS02090 [WP_006848917.1].
- citrate <-> cis-aconitate + H2O in the system. citrate hydro-lyase;citrate dehydratase;citrate hydro-lyase (cis-aconitate-forming);aconitase;aconitate hydratase;Cytoplasmic aconitate hydratase, encoded by LK433_RS07035 [WP_006847389.1].
- cis-aconitate + H2O <-> D-threo-isocitrate in the system. D-threo-isocitrate hydro-lyase (cis-aconitate-forming);aconitate hydratase;aconitase, encoded by LK433_RS07035 [WP_006847389.1].
- 2-oxoglutarate + coenzyme A + 2 Oxidized-ferredoxins <-> CO2 + H+ + 2 Reduced-ferredoxins + succinyl-CoA in the system. 2-oxoglutarate synthase;2-oxoglutarate:acceptor oxidoreductase;2-oxoglutarate:ferredoxin oxidoreductase (EC 1.2.7.3), encoded by LK433_RS05230 [WP_006848320.1] or LK433_RS05225 [WP_006848321.1].
- coenzyme A + 2 Oxidized-ferredoxins + pyruvate <-> acetyl-CoA + CO2 + H+ + 2 Reduced-ferredoxins in the system. pyruvate synthase;pyruvate:ferredoxin oxidoreductase;pyruvate ferredoxin oxidoreductase;pyruvate-ferredoxin oxidoreductase (EC 1.2.7.1), encoded by nifJ [WP_006846674.1].
- (S)-malate + NAD+ <-> NADH + oxaloacetate + H+ in the system. malate dehydrogenase;malate dehydrogenase (NAD-linked);malate dehydrogenase (NAD) (EC 1.1.1.37), encoded by LK433_RS00625 [WP_006848854.1].

Genes: LK433_RS13685, LK433_RS07035, LK433_RS05230, LK433_RS05225, nifJ, LK433_RS02090, LK433_RS00625